Cardiolipin Biosynthesis CL(18:0/18:1(11Z)/22:5(7Z,10Z,13Z,16Z,19Z)/18:1(11Z)) (SMP0093614, PW094635)

Organism: Rattus norvegicus
Category: Metabolic

Description:
Cardiolipin (CL) is an important component of the inner mitochondrial membrane where it constitutes about 20% of the total lipid composition. It is essential for the optimal function of numerous enzymes that are involved in mitochondrial energy metabolism (Wikipedia). Cardiolipin biosynthesis occurs mainly in the mitochondria, but there also exists an alternative synthesis route for CDP-diacylglycerol that takes place in the endoplasmic reticulum. This second route may supplement this pathway. All membrane-localized enzymes are coloured dark green in the image. First, dihydroxyacetone phosphate (or glycerone phosphate) from glycolysis is used by the cytosolic enzyme glycerol-3-phosphate dehydrogenase [NAD(+)] to synthesize sn-glycerol 3-phosphate. Second, the mitochondrial outer membrane enzyme glycerol-3-phosphate acyltransferase esterifies an acyl-group to the sn-1 position of sn-glycerol 3-phosphate to form 1-acyl-sn-glycerol 3-phosphate (lysophosphatidic acid or LPA). Third, the enzyme 1-acyl-sn-glycerol-3-phosphate acyltransferase converts LPA into phosphatidic acid (PA or 1,2-diacyl-sn-glycerol 3-phosphate) by esterifying an acyl-group to the sn-2 position of the glycerol backbone. PA is then transferred to the inner mitochondrial membrane to continue cardiolipin synthesis. Fourth, magnesium-dependent phosphatidate cytidylyltransferase catalyzes the conversion of PA into CDP-diacylglycerol. Fifth, CDP-diacylglycerol--glycerol-3-phosphate 3-phosphatidyltransferase synthesizes phosphatidylglycerophosphate (PGP). Sixth, phosphatidylglycerophosphatase and protein-tyrosine phosphatase dephosphorylates PGP to form phosphatidylglycerol (PG). Last, cardiolipin synthase catalyzes the synthesis of cardiolipin by transferring a phosphatidyl group from a second CDP-diacylglycerol to PG. It requires a divalent metal cation cofactor.

Reactions and transport:
1. NADH + Dihydroxyacetone phosphate + Hydrogen Ion => NAD + Glycerol 3-phosphate; catalyst: Glycerol-3-phosphate dehydrogenase [NAD(+)], cytoplasmic (Gpd1l)
2. Stearoyl-CoA + Glycerol 3-phosphate => Coenzyme A + LPA(18:0/0:0); catalyst: Glycerol-3-phosphate acyltransferase 2, mitochondrial (Gpat2)
3. LPA(18:0/0:0) + cis-Vaccenoyl-CoA => Coenzyme A + PA(18:0/18:1(11Z)); catalyst: 1-acylglycerol-3-phosphate O-acyltransferase 1
4. Transport: PA(18:0/18:1(11Z)) [Mitochondrial Outer Membrane] => PA(18:0/18:1(11Z)) [Mitochondrial Inner Membrane]
5. Cytidine triphosphate + PA(18:0/18:1(11Z)) => CDP-DG(18:0/18:1(11Z)) + Pyrophosphate; catalyst: Phosphatidate cytidylyltransferase (Cds2); EC 2.7.7.41
6. CDP-DG(18:0/18:1(11Z)) + Glycerol 3-phosphate => Cytidine monophosphate + PGP(18:0/18:1(11Z)); catalyst: CDP-diacylglycerol--glycerol-3-phosphate 3-phosphatidyltransferase (Pgs1); EC 2.7.8.5
7. Water + PGP(18:0/18:1(11Z)) => PG(18:0/18:1(11Z)) + Phosphate; catalyst: Phosphatidylglycerophosphatase and protein-tyrosine phosphatase 1 (Ptpmt1)
8. CDP-DG(22:5(7Z,10Z,13Z,16Z,19Z)/18:1(11Z)) + PG(18:0/18:1(11Z)) => Cytidine monophosphate + CL(18:0/18:1(11Z)/22:5(7Z,10Z,13Z,16Z,19Z)/18:1(11Z)); catalyst: Cardiolipin synthase (CMP-forming) (Crls1)

Linked pathways:
Glycolysis via Dihydroxyacetone phosphate

Proteins:
Phosphatidate cytidylyltransferase (Cds2, G3V8W2); Phosphatidylglycerophosphatase and protein-tyrosine phosphatase 1 (Ptpmt1, G3V7B6); CDP-diacylglycerol--glycerol-3-phosphate 3-phosphatidyltransferase (Pgs1, D4A5W8); Cardiolipin synthase (CMP-forming) (Crls1, Q5U2V5); Glycerol-3-phosphate dehydrogenase [NAD(+)] (Gpd1l, D3ZAP9); Glycerol-3-phosphate acyltransferase 2, mitochondrial (Gpat2, D3ZI76); 1-acylglycerol-3-phosphate O-acyltransferase 1

Metabolites:
CDP-DG(18:0/18:1(11Z)); CDP-DG(22:5(7Z,10Z,13Z,16Z,19Z)/18:1(11Z)); CL(18:0/18:1(11Z)/22:5(7Z,10Z,13Z,16Z,19Z)/18:1(11Z)); Coenzyme A; Cytidine monophosphate; Cytidine triphosphate; Dihydroxyacetone phosphate; Glycerol 3-phosphate; Hydrogen Ion; LPA(18:0/0:0); NAD; NADH; PA(18:0/18:1(11Z)); PG(18:0/18:1(11Z)); PGP(18:0/18:1(11Z)); Phosphate; Pyrophosphate; Stearoyl-CoA; Water; cis-Vaccenoyl-CoA